Path2Models BMID000000140601: Porphyrin and chlorophyll metabolism
Organism: Thermodesulfobium narugense DSM 14796
14 reactions and 22 genes.
The model assigns no subsystems; reactions are grouped by the KEGG pathway of their KEGG reaction, so a group may be only a fragment of its pathway. Arrows are two-way because the pipeline did not curate directions.

1. porphobilinogen:(4-[2-carboxyethyl]-3-[carboxymethyl]pyrrol-2-yl)methyltransferase (hydrolysing), EC 2.5.1.61, 4.2.1.24, 4.3.1.8
   H2O + 4 porphobilinogen(1-) ⇌ 4 NH4(+) + preuroporphyrinogen(8-)  (intracellular)
   Genes: Thena_0971
   KEGG R00084

2. Hydroxymethylbilane hydro-lyase(cyclizing), EC 4.2.1.75
   H2O + uroporphyrinogen III(8-) ⇌ preuroporphyrinogen(8-)  (intracellular)
   Genes: Thena_1475
   KEGG R03165

3. 5-aminolevulinate hydro-lyase (adding 5-aminolevulinate and cyclizing; porphobilinogen-forming), EC 4.2.1.24
   H(+) + 2 H2O + porphobilinogen(1-) ⇌ 2 5-aminolevulinate  (intracellular)
   Genes: Thena_1215 or MetaCyc_GH4R_1261_MONOMER
   KEGG R00036

4. (S)-4-Amino-5-oxopentanoate 4,5-aminomutase, EC 5.4.3.8
   5-aminolevulinate ⇌ (S)-4-amino-5-oxopentanoic acid zwitterion  (intracellular)
   Genes: Thena_1418 or MetaCyc_GH4R_1467_MONOMER
   KEGG R02272

5. L-glutamate-semialdehyde: NADP+ oxidoreductase(L-glutamyl-tRNA(Glu)-forming), EC 1.2.1.70
   H(+) + NADPH + L-glutamyl-tRNA(Glu) ⇌ (S)-4-amino-5-oxopentanoic acid zwitterion + NADP(+) + tRNA(Glu)  (intracellular)
   Genes: Thena_0973 or MetaCyc_GH4R_1008_MONOMER
   KEGG R04109

6. L-glutamate:tRNA(Glu) ligase (AMP-forming), EC 6.1.1.17, 6.1.1.24
   ATP + L-glutamate + tRNA(Glu) ⇌ diphosphate(3-) + AMP + L-glutamyl-tRNA(Glu)  (intracellular)
   Genes: Thena_0312 or MetaCyc_GH4R_320_MONOMER
   KEGG R05578

7. S-Adenosyl-L-methionine:uroporphyrin-III C-methyltransferase, EC 4.99.1.4
   H(+) + 2 H(+) + siroheme ⇌ Fe(2+) + sirohydrochlorin  (intracellular)
   Genes: Thena_0974 or MetaCyc_GH4R_1009_MONOMER
   KEGG R02864

8. S-Adenosyl-L-methionine:uroporphyrin-III C-methyltransferase, EC 1.3.1.76, 2.1.1.107
   H(+) + NADH(2-) + sirohydrochlorin ⇌ NAD(+) + dihydrosirohydrochlorin  (intracellular)
   Genes: Thena_0974
   KEGG R03947

9. S-adenosyl-L-methionine:uroporphyrin-III C-methyltransferase, EC 2.1.1.107
   H(+) + 2 S-adenosyl-L-homocysteine + dihydrosirohydrochlorin ⇌ 2 S-adenosyl-L-methionine + uroporphyrinogen III(8-)  (intracellular)
   Genes: Thena_1475
   KEGG R03194

10. coproporphyrinogen-III:S-adenosyl-L-methionine oxidoreductase(decarboxylating), EC 1.3.99.22
   2 CO(2) + 2 5'-deoxyadenosine + protoporphyrinogen(2-) + 2 L-methionine zwitterion ⇌ 2 S-adenosyl-L-methionine + coproporphyrinogen III(4-)  (intracellular)
   Genes: Thena_0198
   KEGG R06895

11. Coproporphyrinogen:oxygen oxidoreductase(decarboxylating), EC 1.3.3.3
   2 H(+) + dioxygen + coproporphyrinogen III(4-) ⇌ 2 CO(2) + 2 H2O + protoporphyrinogen(2-)  (intracellular)
   Genes: Thena_0198
   KEGG R03220

12. Magnesium-protoporphyrin IX chelatase, EC 6.6.1.1
   H2O + ATP + Mg(2+) + Protoporphyrin ⇌ 3 H(+) + ADP + phosphate + Mg-protoporphyrin  (intracellular)
   Genes: MetaCyc_GH4R_1015_MONOMER
   KEGG R03877

13. R05224, EC 6.3.5.9
   2 H2O + 2 ATP + 2 L-glutamine zwitterion + hydrogenobyrinate ⇌ 2 H(+) + 2 ADP + 2 L-glutamate + 2 phosphate + hydrogenobyrinate a,c-diamide  (intracellular)
   Genes: Thena_0633 or MetaCyc_GH4R_35_MONOMER or MetaCyc_GH4R_181_MONOMER or MetaCyc_GH4R_650_MONOMER or MetaCyc_GH4R_1435_MONOMER or MetaCyc_GH4R_1705_MONOMER or MetaCyc_GH4R_1706_MONOMER or MetaCyc_GH4R_1890_MONOMER
   KEGG R05224

14. cobyrinate:L-glutamine amido-ligase (ADP-forming), EC 6.3.5.11
   2 H(+) + 2 ADP + 2 L-glutamate + 2 phosphate + cob(II)yrinic acid a,c diamide(4-) ⇌ cob(II)yrinate(6-) + 2 H2O + 2 ATP + 2 L-glutamine zwitterion  (intracellular)
   Genes: Thena_0633
   KEGG R05815